sucrose biosynthesis II in Dyadobacter sp. SG02
Subsystem of Dyadobacter_sp_SG02 (AuReMe/HoloInteract), a genome-scale metabolic model of Dyadobacter sp. SG02. It holds 3 reactions and 3 genes.

reaction | equation | compartment | EC | gene rule | PMID
GLUC1PURIDYLTRANS-RXN: UTP--glucose-1-phosphate uridylyltransferase GalU | UTP + α-D-glucopyranose 1-phosphate + H+ <=> UDP-α-D-glucose + diphosphate | cytosol | - | BMW93_RS31800 | -
PGLUCISOM-RXN: glucose-6-phosphate isomerase | α-D-glucose 6-phosphate <=> β-D-fructofuranose 6-phosphate | cytosol | - | BMW93_RS13485 | -
PHOSPHOGLUCMUT-RXN: phospho-sugar mutase | α-D-glucopyranose 1-phosphate <=> D-glucopyranose 6-phosphate | cytosol | - | BMW93_RS02685 | -

Genes: BMW93_RS31800, BMW93_RS13485, BMW93_RS02685